One subsystem of AGORA2 Escherichia coli HM26, a genome-scale metabolic model of Escherichia coli HM26, version 2.01: 3 reactions and 2 genes.

1. 3-Hydroxy-OPC4-CoA :NAD+ Oxidoreductase
   3-Hydroxy-OPC4-CoA + Nicotinamide adenine dinucleotide <=> 3-Oxo-OPC4-CoA + proton + Nicotinamide adenine dinucleotide - reduced  (cytosol)
   Genes: HM26_RS14000 or HM26_RS06590

2. 3-Hydroxy-OPC6-CoA:NAD+ Oxidoreductase
   3-Hydroxy-OPC6-CoA + Nicotinamide adenine dinucleotide <=> 3-Oxo-OPC6-CoA + proton + Nicotinamide adenine dinucleotide - reduced  (cytosol)
   Genes: HM26_RS06590 or HM26_RS14000

3. 3-Hydroxy-OPC8-CoA:NAD+ Oxidoreductase
   3-Hydroxy-OPC8-CoA + Nicotinamide adenine dinucleotide <=> 3-Oxo-OPC8-CoA + proton + Nicotinamide adenine dinucleotide - reduced  (cytosol)
   Genes: HM26_RS14000 or HM26_RS06590

Genes: HM26_RS14000, HM26_RS06590

Subsystem: Fatty acid biosynthesis